28091.9 (emmamglass/ProbioticsAndWomensHealth): Benzoate degradation
Organism: Neisseria weaveri
5 reactions and 3 genes.
The model file names no subsystems; reactions are grouped by the subsystem or pathway that their identifiers have in BiGG, VMH, KEGG or MetaCyc, so a group may be only a fragment of its pathway.
Identifiers like nno:NONO_c44050 are KEGG genes, often of other species, which seem to stand in for this genome's matching genes.

- Catechol + O2 → 2-Hydroxymuconic semialdehyde + H+ in the cytosol. Catechol:oxygen 2,3-oxidoreductase(decyclizing) (EC 1.13.11.2), encoded by nno:NONO_c44050.
- 3-Sulfocatechol + H2O + O2 → 2-Hydroxymuconate + 2 H+ + Sulfite in the cytosol. 2,3-dihydroxybenzenesulfonate 2,3-dioxygenase (EC 1.13.11.2), encoded by nno:NONO_c44050.
- 3-oxoadipate-enol-lactone + H2O ⇌ 3-Oxoadipate + H+ in the cytosol. 4-Carboxymethylbut-3-en-4-olide enol-lactonohydrolase (EC 3.1.1.24), encoded by nwe:SAMEA3174300_1278.
- Parapyruvate ⇌ 2 Pyruvate in the cytosol. 4-Hydroxy-4-Methyl-2-Oxoglutarate Pyruvate-Lyase (Pyruvate-Forming) (EC 4.1.3.17), encoded by cbw:RR42_s1183.
- 4-Carboxy-4-hydroxy-2-oxoadipate ⇌ Pyruvate + Oxaloacetate in the cytosol. 4-Carboxy-4-Hydroxy-2-Oxoadipate Oxaloacetate-Lyase (Pyruvate-Forming) (EC 4.1.3.17), encoded by cbw:RR42_s1183.